De Novo Triacylglycerol Biosynthesis TG(i-20:0/i-12:0/i-12:0) (SMP0040377, PW041281)

Organism: Homo sapiens
Category: Metabolic

Description
A triglyceride (TG, triacylglycerol, TAG, or triacylglyceride) is an ester derived from glycerol and three fatty acids. Triglycerides are the main constituents of body fat in humans and other animals, as well as vegetable fat. They are also present in the blood to enable the bidirectional transference of adipose fat and blood glucose from the liver, and are a major component of human skin oils. (Wikipedia) De novo biosynthesis of triglycerides is also known as the phosphatidic acid pathway, and it is mainly associated with the liver and adipose tissue. All membrane-localized enzymes are coloured dark green in the image. First, dihydroxyacetone phosphate (or glycerone phosphate) from glycolysis is used by the cytosolic enzyme glycerol-3-phosphate dehydrogenase [NAD(+)] to synthesize sn-glycerol 3-phosphate. Second, the mitochondrial outer membrane enzyme glycerol-3-phosphate acyltransferase esterifies an acyl-group to the sn-1 position of sn-glycerol 3-phosphate to form 1-acyl-sn-glycerol 3-phosphate (lysophosphatidic acid or LPA). The next three steps are localized to the endoplasmic reticulum membrane. The enzyme 1-acyl-sn-glycerol-3-phosphate acyltransferase converts LPA into phosphatidic acid (1,2-diacyl-sn-glycerol 3-phosphate) by esterifying an acyl-group to the sn-2 position of the glycerol backbone. Next, magnesium-dependent phosphatidate phosphatase catalyzes the conversion of phosphatidic acid into diacylglycerol. Last, the enzyme diacylglycerol O-acyltransferase synthesizes triacylglycerol from diacylglycerol and a fatty acyl-CoA.

Proteins
Glycerol-3-phosphate acyltransferase 1, mitochondrial (GPAM, Q9HCL2); Glycerol-3-phosphate dehydrogenase [NAD(+)], cytoplasmic (GPD1, P21695); 1-acyl-sn-glycerol-3-phosphate acyltransferase alpha (AGPAT1, Q99943); Diacylglycerol O-acyltransferase 1 (DGAT1, O75907); Phosphatidate phosphatase LPIN1 (LPIN1, Q14693)

Metabolites
Coenzyme A; DG(i-20:0/i-12:0/0:0); Dihydroxyacetone phosphate; Glycerol 3-phosphate; Hydrogen Ion; Isododecanoyl-CoA; Isoeicosanoyl-CoA; LPA(i-20:0/0:0); NAD; NADH; PA(i-20:0/i-12:0); Phosphate; TG(i-20:0/i-12:0/i-12:0); Water

Reactions
1. NADH + Dihydroxyacetone phosphate + Hydrogen Ion => NAD + Glycerol 3-phosphate; catalyst: Glycerol-3-phosphate dehydrogenase [NAD(+)], cytoplasmic (GPD1)
2. Isoeicosanoyl-CoA + Glycerol 3-phosphate => Coenzyme A + LPA(i-20:0/0:0); catalyst: Glycerol-3-phosphate acyltransferase 1, mitochondrial (GPAM)
3. LPA(i-20:0/0:0) + Isododecanoyl-CoA => Coenzyme A + PA(i-20:0/i-12:0); catalyst: 1-acyl-sn-glycerol-3-phosphate acyltransferase alpha (AGPAT1)
4. PA(i-20:0/i-12:0) + Water => DG(i-20:0/i-12:0/0:0) + Phosphate; catalyst: Phosphatidate phosphatase LPIN1 (LPIN1)
5. Isododecanoyl-CoA + DG(i-20:0/i-12:0/0:0) => Coenzyme A + TG(i-20:0/i-12:0/i-12:0); catalyst: Diacylglycerol O-acyltransferase 1 (DGAT1)

Linked pathways
Glycolysis via Dihydroxyacetone phosphate

References
PMID 18238778, PMID 21873652, PMID 16214399, PMID 8944226, PMID 24549054, PMID 7772607, PMID 14702039, PMID 17974005